Phenylalanine, tyrosine and tryptophan biosynthesis in an organism or community that the file does not name
Subsystem of bin28.mdl (vicru93/Community-scale-metabolic-modelling-in-AD), a genome-scale metabolic model of an organism or community that the file does not name. It holds 10 reactions and 12 genes.
The model file names no subsystems; reactions are grouped by the subsystem or pathway that their identifiers have in BiGG, VMH, KEGG or MetaCyc, so a group may be only a fragment of its pathway.

1. Shikimate:NADP+ 3-oxidoreductase, EC 1.1.1.25, 1.1.1.282
   NADP + Shikimate ⇌ NADPH + H+ + 3-Dehydroshikimate  (cytosol)
   Genes: bin28.fa_assembly.RAST.CDS.1622_mRNA and bin28.fa_assembly.RAST.CDS.1623_mRNA and bin28.fa_assembly.RAST.CDS.1623 and bin28.fa_assembly.RAST.CDS.1622

2. Phosphoenolpyruvate:D-erythrose-4-phosphate C-(1-carboxyvinyl)transferase (phosphate hydrolysing, 2-carboxy-2-oxoethyl-forming), EC 2.5.1.54, 4.1.2.15
   H2O + Phosphoenolpyruvate + D-Erythrose4-phosphate → Phosphate + DAHP  (cytosol)
   Genes: bin28.fa_assembly.RAST.CDS.196 and bin28.fa_assembly.RAST.CDS.1237

3. 2-Dehydro-3-deoxy-D-arabino-heptonate 7-phosphate phosphate-lyase (cyclyzing), EC 4.2.3.4
   DAHP → Phosphate + 5-Dehydroquinate  (cytosol)

4. 3-Dehydroquinate hydro-lyase, EC 4.2.1.10
   5-Dehydroquinate → H2O + 3-Dehydroshikimate  (cytosol)
   Genes: bin28.fa_assembly.RAST.CDS.728_mRNA and bin28.fa_assembly.RAST.CDS.728

5. ATP:shikimate 3-phosphotransferase, EC 2.7.1.71
   ATP + Shikimate → ADP + H+ + 3-phosphoshikimate  (cytosol)

6. Phosphoenolpyruvate:3-phosphoshikimate 5-O-(1-carboxyvinyl)-transferase, EC 2.5.1.19
   Phosphoenolpyruvate + 3-phosphoshikimate ⇌ Phosphate + 5-O--1-Carboxyvinyl-3-phosphoshikimate  (cytosol)
   Genes: bin28.fa_assembly.RAST.CDS.976 and bin28.fa_assembly.RAST.CDS.976_mRNA

7. 5-O-(1-Carboxyvinyl)-3-phosphoshikimate phosphate-lyase (chorismate-forming), EC 4.2.3.5
   5-O--1-Carboxyvinyl-3-phosphoshikimate → Phosphate + Chorismate  (cytosol)
   Genes: bin28.fa_assembly.RAST.CDS.977 and bin28.fa_assembly.RAST.CDS.977_mRNA

8. Chorismate pyruvatemutase, EC 5.4.99.5
   Chorismate → Prephenate  (cytosol)
   Genes: bin28.fa_assembly.RAST.CDS.196 and bin28.fa_assembly.RAST.CDS.1237

9. Prephenate:NAD+ oxidoreductase(decarboxylating), EC 1.3.1.12
   NAD + Prephenate → NADH + CO2 + p-hydroxyphenylpyruvate  (cytosol)
   Genes: bin28.fa_assembly.RAST.CDS.976 and bin28.fa_assembly.RAST.CDS.976_mRNA

10. prephenate hydro-lyase (decarboxylating; phenylpyruvate-forming), EC 4.2.1.91, 4.2.1.51
   H+ + Prephenate → H2O + CO2 + Phenylpyruvate  (cytosol)
   Genes: bin28.fa_assembly.RAST.CDS.196 and bin28.fa_assembly.RAST.CDS.1237

Genes: bin28.fa_assembly.RAST.CDS.976, bin28.fa_assembly.RAST.CDS.976_mRNA, bin28.fa_assembly.RAST.CDS.196, bin28.fa_assembly.RAST.CDS.1237, bin28.fa_assembly.RAST.CDS.1622_mRNA, bin28.fa_assembly.RAST.CDS.1623_mRNA, bin28.fa_assembly.RAST.CDS.1623, bin28.fa_assembly.RAST.CDS.1622, bin28.fa_assembly.RAST.CDS.977, bin28.fa_assembly.RAST.CDS.977_mRNA, bin28.fa_assembly.RAST.CDS.728_mRNA, bin28.fa_assembly.RAST.CDS.728